Terpenoid backbone biosynthesis in Weeksella virosa (strain ATCC 43766 / DSM 16922 / JCM 21250 / NBRC 16016 / NCTC 11634 / CL345/78)
Subsystem of Path2Models BMID000000140439, a genome-scale metabolic model of Weeksella virosa (strain ATCC 43766 / DSM 16922 / JCM 21250 / NBRC 16016 / NCTC 11634 / CL345/78). It holds 14 reactions and 16 genes.
The model assigns no subsystems; reactions are grouped by the KEGG pathway of their KEGG reaction, so a group may be only a fragment of its pathway. Arrows are two-way because the pipeline did not curate directions.

1. Acetyl-CoA:acetyl-CoA C-acetyltransferase, EC 2.3.1.16, 2.3.1.9
   CoA + acetoacetyl-CoA(4-) <=> 2 acetyl-CoA(4-)  (intracellular)
   Genes: Weevi_1938
   KEGG R00238

2. 1-Deoxy-D-xylulose-5-phosphate pyruvate-lyase (carboxylating), EC 2.2.1.7
   H(+) + pyruvate + D-glyceraldehyde 3-phosphate <=> CO(2) + 1-deoxy-D-xylulose 5-phosphate(2-)  (intracellular)
   Genes: Weevi_1281 or MetaCyc_GHXX_558_MONOMER or MetaCyc_GHXX_1328_MONOMER
   KEGG R05636

3. ATP:(R)-5-diphosphomevalonate carboxy-lyase (adding ATP; isopentenyl-diphosphate-forming), EC 4.1.1.33
   H(+) + CO(2) + ADP + Isopentenyl diphosphate + phosphate <=> ATP + (R)-Mevalonate-5-diphosphate  (intracellular)
   Genes: Weevi_1102 or MetaCyc_GHXX_1142_MONOMER
   KEGG R01121

4. ATP:(R)-5-phosphomevalonate phosphotransferase, EC 2.7.4.2
   (R)-Mevalonate-5-diphosphate + ADP <=> H(+) + ATP + (R)-5-phosphonatomevalonate(3-)  (intracellular)
   KEGG R03245

5. ATP:(R)-mevalonate 5-phosphotransferase, EC 2.7.1.36
   H(+) + (R)-5-phosphonatomevalonate(3-) + ADP <=> ATP + (R)-mevalonate  (intracellular)
   Genes: Weevi_1113
   KEGG R02245

6. (R)-Mevalonate:NAD+ oxidoreductase (CoA-acetylating), EC 1.1.1.88
   2 H(+) + 2 NADH(2-) + (3S)-3-hydroxy-3-methylglutaryl-CoA(5-) <=> CoA + (R)-mevalonate + 2 NAD(+)  (intracellular)
   Genes: Weevi_0786 or MetaCyc_GHXX_817_MONOMER
   KEGG R02081

7. (R)-Mevalonate:NADP+ oxidoreductase (CoA acylating), EC 1.1.1.34
   2 H(+) + (3S)-3-hydroxy-3-methylglutaryl-CoA(5-) + 2 NADPH <=> CoA + (R)-mevalonate + 2 NADP(+)  (intracellular)
   Genes: Weevi_0786 or MetaCyc_GHXX_817_MONOMER
   KEGG R02082

8. Isopentenyl-diphosphate delta3-delta2-isomerase, EC 5.3.3.2
   Dimethylallyl diphosphate <=> Isopentenyl diphosphate  (intracellular)
   Genes: Weevi_0532 or MetaCyc_GHXX_544_MONOMER
   KEGG R01123

9. GPPSYN-RXN, EC 2.5.1.1, 2.5.1.10, 2.5.1.29
   Dimethylallyl diphosphate + Isopentenyl diphosphate <=> Geranyl diphosphate + diphosphate(3-)  (intracellular)
   Genes: Weevi_2045
   KEGG R01658

10. Geranyl-diphosphate:isopentenyl-diphosphate geranyltrans-transferase, EC 2.5.1.1, 2.5.1.10, 2.5.1.29
   Geranyl diphosphate + Isopentenyl diphosphate <=> diphosphate(3-) + Farnesyl diphosphate  (intracellular)
   Genes: Weevi_2045
   KEGG R02003

11. (2E,6E)-farnesyl-diphosphate:isopentenyl-diphosphate cistransferase (adding 8 isopentenyl units), EC 2.5.1.31
   Farnesyl diphosphate + 8 Isopentenyl diphosphate <=> 8 diphosphate(3-) + Undecaprenyl diphosphate  (intracellular)
   Genes: Weevi_1108 or MetaCyc_GHXX_1148_MONOMER
   KEGG R06447

12. trans,trans-Farnesyl-diphosphate:isopentenyl-diphosphate farnesyltranstransferase, EC 2.5.1.29
   Farnesyl diphosphate + Isopentenyl diphosphate <=> diphosphate(3-) + Geranylgeranyl diphosphate  (intracellular)
   Genes: Weevi_2045
   KEGG R02061

13. (2E,6E)-farnesyl-diphosphate:isopentenyl-diphosphate farnesyltranstransferase (adding 5 isopentenyl units), EC 2.5.1.90
   Farnesyl diphosphate + 5 Isopentenyl diphosphate <=> 5 diphosphate(3-) + all-trans-Octaprenyl diphosphate  (intracellular)
   Genes: Weevi_1922
   KEGG R09248

14. (2E,6E)-farnesyl-diphosphate:isopentenyl-diphosphate farnesyltranstransferase (adding 4 isopentenyl units), EC 2.5.1.30
   Farnesyl diphosphate + 4 Isopentenyl diphosphate <=> 4 diphosphate(3-) + all-trans-Heptaprenyl diphosphate  (intracellular)
   Genes: MetaCyc_GHXX_1992_MONOMER
   KEGG R09247